One subsystem of Lactobacillus rhamnosus strain Lrh44 (Tjmoutinho/Lactobacillus), a genome-scale metabolic model of Lacticaseibacillus rhamnosus: 8 reactions and 12 genes.
The model file names no subsystems; reactions are grouped by the subsystem or pathway that their identifiers have in BiGG, VMH, KEGG or MetaCyc, so a group may be only a fragment of its pathway.

- Pyruvate + D-methylmalonyl-CoA <=> Oxaloacetate + Propionyl-CoA in the cytosol. (S)-2-Methyl-3-oxopropanoyl-CoA:pyruvate carboxyltransferase (EC 2.1.3.1), encoded by 47715_._173_._peg_._2034.
- Pyruvate + Malonyl-CoA <=> Acetyl-CoA + Oxaloacetate in the cytosol. Malonyl-CoA:pyruvate carboxytransferase (EC 2.1.3.1), encoded by 47715_._173_._peg_._2034.
- CoA + 2-Oxobutyrate <=> Formate + Propionyl-CoA in the cytosol. propanoyl-CoA:formate C-propanoyltransferase (EC 2.3.1.-, 2.3.1.54), encoded by 47715_._173_._peg_._107 or 47715_._173_._peg_._108.
- Phosphate + Propionyl-CoA <=> CoA + Propionyl phosphate in the cytosol. propanoyl-CoA:phosphate propanoyltransferase (EC 2.3.1.-, 2.3.1.222, 2.3.1.8), encoded by 47715_._173_._peg_._2184.
- ATP + Propionate <=> ADP + Propionyl phosphate in the cytosol. ATP:propanoate phosphotransferase (EC 2.7.2.1, 2.7.2.15), encoded by 47715_._173_._peg_._1095 or 47715_._173_._peg_._2246.
- NADP + CoA + 3-Oxopropanoate <=> NADPH + H+ + Malonyl-CoA in the cytosol. 3-oxopropanoate:NADP+ oxidoreductase (CoA-malonylating) (EC 1.2.1.-, 1.2.1.18, 1.2.1.75), encoded by 47715_._173_._peg_._1493.
- H2O + D-methylmalonyl-CoA <=> CoA + H+ + Methylmalonate in the cytosol. (S)-Methylmalonyl-CoA hydrolase (EC 3.1.2.17), encoded by 47715_._173_._peg_._2301.
- NAD + 2-Hydroxybutyrate <=> NADH + H+ + 2-Oxobutyrate in the cytosol. 2-Hydroxybutyrate:NAD+ oxidoreductase (EC 1.1.1.27), encoded by 47715_._173_._peg_._1172 or 47715_._173_._peg_._1924 or 47715_._173_._peg_._2030 or 47715_._173_._peg_._3265.

Subsystem: Propanoate metabolism